One subsystem of AGORA2 Bacillus cereus LCT BC244, a genome-scale metabolic model of Bacillus cereus LCT BC244, version 2.01: 128 reactions and 35 genes (part 2 of 2).

- 10-methyl-3-oxo-undecanoyl-ACP + proton + Nicotinamide adenine dinucleotide phosphate - reduced ⇌ 10-methyl-3-hydroxy-undecanoyl-ACP + Nicotinamide adenine dinucleotide phosphate in the cytosol. 10-methyl-3-oxo-undecanoyl-ACPNADP+ oxidoreductase (EC 1.1.1.100), encoded by UWI_RS0105060 or UWI_RS0124145 or UWI_RS0107500 or UWI_RS0105935 or UWI_RS0101955 or UWI_RS0111565 or UWI_RS0114670. MetaNetX MNXR27696.
- 2-Methylprop-2-enoyl-CoA + Water → (S)-3-Hydroxyisobutyryl-CoA in the cytosol. 3-hydroxyacyl-CoA dehydratase (3-hydroxyisobutyryl-CoA) (EC 4.2.1.17), encoded by WP_000911295.1 or WP_000219484.1 or WP_000914178.1 or WP_000025011.1 or UWI_RS0102445 or WP_000454170.1. MetaNetX MNXR32870.
- (R)-3-hydroxybutanoyl-CoA(4-) ⇌ crotonoyl-CoA(4-) + Water in the cytosol. 3-hydroxyacyl-CoA ((R)-3-hydroxybutanoyl-CoA) (EC 4.2.1.55), encoded by WP_001067916.1 or WP_000939789.1 or UWI_RS0117630 or UWI_RS0119785. MetaNetX MNXR154.
- (S)-3-hydroxybutanoyl-CoA(4-) ⇌ crotonoyl-CoA(4-) + Water in the cytosol. 3-hydroxyacyl-CoA dehydratase (3-hydroxybutanoyl-CoA) (EC 4.2.1.17), encoded by UWI_RS0102445 or WP_000454170.1 or WP_000025011.1 or WP_000914178.1 or WP_000219484.1 or WP_000911295.1. MetaNetX MNXR1863.
- 2-methylcrotonoyl-CoA(4-) + Water ⇌ (2S,3S)-3-hydroxy-2-methylbutanoyl-CoA(4-) in the cytosol. 2-Methylprop-2-enoyl-CoA (2-Methylbut-2-enoyl-CoA) (EC 4.2.1.17), encoded by (WP_000219484.1 or WP_000911295.1 or WP_000454170.1 or UWI_RS0102445 or WP_000025011.1 or WP_000914178.1) or UWI_RS0123465. MetaNetX MNXR1873.
- (2S,3S)-3-hydroxy-2-methylbutanoyl-CoA(4-) + Nicotinamide adenine dinucleotide ⇌ 2-methylacetoacetyl-CoA(4-) + proton + Nicotinamide adenine dinucleotide - reduced in the cytosol. 3-hydroxyacyl-CoA dehydrogenase (2-Methylacetoacetyl-CoA) (EC 1.1.1.35), encoded by ((WP_000486352.1 or UWI_RS0123465) and UWI_RS0123465) or (WP_000486352.1 or UWI_RS0123465). MetaNetX MNXR2909.
- ATP + Coenzyme A + tetradecanoate (n-C14:0) → AMP + Diphosphate + Tetradecanoyl-CoA (n-C14:0CoA) in the cytosol. Fatty-Acid- Coenzyme A Ligase (Tetradecanoate) (EC 6.2.1.3), encoded by UWI_RS0118825 or WP_000980184.1 or UWI_RS0107145 or UWI_RS0119860 or WP_000414715.1 or UWI_RS0102435 or WP_000282004.1 or WP_001055186.1 or UWI_RS0114850 or UWI_RS0108130.
- ATP + Coenzyme A + Hexadecanoate (n-C16:0) → AMP + Palmitoyl-CoA (n-C16:0CoA) + Diphosphate in the cytosol. C160 Fatty Acid Activation (EC 6.2.1.3), encoded by (WP_000414715.1 or UWI_RS0102435 or WP_000282004.1 or WP_001055186.1 or UWI_RS0114850 or UWI_RS0108130 or UWI_RS0118825 or UWI_RS0107145 or WP_000980184.1 or UWI_RS0119860) or UWI_RS0112125.
- ATP + Coenzyme A + Hexadecenoate (n-C16:1) ⇌ AMP + Hexadecenoyl-CoA (n-C16:1CoA) + Diphosphate in the cytosol. Fatty-Acid- Coenzyme A Ligase (Hexadecenoate), encoded by UWI_RS0119860 or UWI_RS0107145 or WP_000980184.1 or UWI_RS0118825 or UWI_RS0108130 or WP_001055186.1 or UWI_RS0114850 or WP_000282004.1 or UWI_RS0102435 or WP_000414715.1. MetaNetX MNXR99156.
- ATP + Coenzyme A + octadecanoate (n-C18:0) → AMP + Diphosphate + Stearoyl-CoA (n-C18:0CoA) in the cytosol. C180 Fatty Acid Activation (EC 6.2.1.3), encoded by UWI_RS0118825 or UWI_RS0107145 or WP_000980184.1 or UWI_RS0119860 or UWI_RS0102435 or WP_000414715.1 or WP_000282004.1 or UWI_RS0108130 or WP_001055186.1 or UWI_RS0114850.
- ATP + Coenzyme A + octadecenoate (n-C18:1) → AMP + Octadecenoyl-CoA (n-C18:1CoA) + Diphosphate in the cytosol. C181 Fatty Acid Activation (EC 6.2.1.3), encoded by UWI_RS0102435 or WP_000414715.1 or UWI_RS0108130 or UWI_RS0114850 or WP_001055186.1 or WP_000282004.1 or UWI_RS0118825 or UWI_RS0119860 or WP_000980184.1 or UWI_RS0107145.
- ATP + Coenzyme A + Fatty acid (Anteiso-C15:0) ⇌ fa4coa,Anteiso-C15:0 CoA Anteisopentadecanoyl-CoA + AMP + Diphosphate in the cytosol. fatty-acid--CoA ligase (ANTEISO15) (EC 6.2.1.3), encoded by WP_000414715.1 or UWI_RS0102435 or WP_000282004.1 or UWI_RS0108130 or WP_001055186.1 or UWI_RS0114850 or UWI_RS0118825 or WP_000980184.1 or UWI_RS0107145 or UWI_RS0119860. MetaNetX MNXR27602.
- ATP + Coenzyme A + Fatty acid (Anteiso-C17:0) ⇌ fa12coa,Anteiso-C17:0 CoA Anteisoheptadecanoyl-CoA + AMP + Diphosphate in the cytosol. fatty-acid--CoA ligase (ANTEISO17) (EC 6.2.1.3), encoded by UWI_RS0119860 or WP_000980184.1 or UWI_RS0107145 or UWI_RS0118825 or UWI_RS0108130 or WP_001055186.1 or UWI_RS0114850 or WP_000282004.1 or WP_000414715.1 or UWI_RS0102435. MetaNetX MNXR27605.
- ATP + Coenzyme A + Fatty acid (Iso-C14:0) ⇌ AMP + fa1coa,Iso-C14:0 CoA Isotetradecanoyl-CoA + Diphosphate in the cytosol. fatty-acid--CoA ligase (ISO14) (EC 6.2.1.3), encoded by UWI_RS0118825 or UWI_RS0107145 or WP_000980184.1 or UWI_RS0119860 or WP_000414715.1 or UWI_RS0102435 or WP_000282004.1 or UWI_RS0108130 or WP_001055186.1 or UWI_RS0114850. MetaNetX MNXR27601.
- ATP + Coenzyme A + Fatty acid (Iso-C15:0) ⇌ AMP + fa3coa,Iso-C15:0 CoA Isopentadecanoyl-CoA + Diphosphate in the cytosol. fatty-acid--CoA ligase (ISO15) (EC 6.2.1.3), encoded by UWI_RS0118825 or UWI_RS0107145 or WP_000980184.1 or UWI_RS0119860 or WP_000414715.1 or UWI_RS0102435 or WP_000282004.1 or UWI_RS0108130 or WP_001055186.1 or UWI_RS0114850. MetaNetX MNXR27603.
- ATP + Coenzyme A + Fatty acid (iso-C16:0) ⇌ AMP + fa6coa,Iso-C16:0 CoA Isohexadecanoyl-CoA + Diphosphate in the cytosol. fatty-acid--CoA ligase (ISO16) (EC 6.2.1.3), encoded by UWI_RS0118825 or UWI_RS0119860 or UWI_RS0107145 or WP_000980184.1 or WP_000414715.1 or UWI_RS0102435 or UWI_RS0108130 or WP_001055186.1 or UWI_RS0114850 or WP_000282004.1. MetaNetX MNXR27604.
- ATP + Coenzyme A + Fatty acid (Iso-C17:0) ⇌ AMP + fa11coa, Iso-C17:0 CoA Isoheptadecanoyl-CoA + Diphosphate in the cytosol. fatty-acid--CoA ligase (ISO17) (EC 6.2.1.3), encoded by UWI_RS0119860 or UWI_RS0107145 or WP_000980184.1 or UWI_RS0118825 or UWI_RS0108130 or WP_001055186.1 or UWI_RS0114850 or WP_000282004.1 or UWI_RS0102435 or WP_000414715.1. MetaNetX MNXR27606.
- Acetoacetyl-CoA + proton + Nicotinamide adenine dinucleotide - reduced ⇌ (S)-3-hydroxybutanoyl-CoA(4-) + Nicotinamide adenine dinucleotide in the cytosol. 3-hydroxyacyl-CoA dehydrogenase (acetoacetyl-CoA) (EC 1.1.1.35), encoded by (UWI_RS0123465 and (UWI_RS0123465 or WP_000486352.1)) or (UWI_RS0123465 or WP_000486352.1). MetaNetX MNXR2899.
- 3-Oxohexanoyl-CoA + proton + Nicotinamide adenine dinucleotide - reduced ⇌ (S)-3-Hydroxyhexanoyl-CoA + Nicotinamide adenine dinucleotide in the cytosol. 3-hydroxyacyl-CoA dehydrogenase (3-oxohexanoyl-CoA) (EC 1.1.1.35), encoded by ((WP_000486352.1 or UWI_RS0123465) and UWI_RS0123465) or (WP_000486352.1 or UWI_RS0123465). MetaNetX MNXR2901.
- 3-Oxooctanoyl-CoA + proton + Nicotinamide adenine dinucleotide - reduced ⇌ (S)-3-Hydroxyoctanoyl-CoA + Nicotinamide adenine dinucleotide in the cytosol. 3-hydroxyacyl-CoA dehydrogenase (3-oxooctanoyl-CoA) (EC 1.1.1.35), encoded by ((UWI_RS0123465 or WP_000486352.1) and UWI_RS0123465) or (UWI_RS0123465 or WP_000486352.1). MetaNetX MNXR2902.
- (S)-3-Hydroxyoctanoyl-CoA ⇌ Water + trans-Oct-2-enoyl-CoA in the cytosol. 3-hydroxyacyl-CoA dehydratase (3-hydroxyoctanoyl-CoA) (EC 4.2.1.17), encoded by WP_000219484.1 or WP_000911295.1 or WP_000454170.1 or UWI_RS0102445 or WP_000025011.1 or WP_000914178.1. MetaNetX MNXR1867.
- 3-Oxodecanoyl-CoA + proton + Nicotinamide adenine dinucleotide - reduced ⇌ (S)-3-Hydroxydecanoyl-CoA + Nicotinamide adenine dinucleotide in the cytosol. 3-hydroxyacyl-CoA dehydrogenase (3-oxodecanoyl-CoA) (EC 1.1.1.35), encoded by ((UWI_RS0123465 or WP_000486352.1) and UWI_RS0123465) or (WP_000486352.1 or UWI_RS0123465). MetaNetX MNXR2903.
- (S)-3-Hydroxydecanoyl-CoA ⇌ trans-Dec-2-enoyl-CoA + Water in the cytosol. 3-hydroxyacyl-CoA dehydratase (3-hydroxydecanoyl-CoA) (EC 4.2.1.17), encoded by WP_000454170.1 or UWI_RS0102445 or WP_000914178.1 or WP_000025011.1 or WP_000219484.1 or WP_000911295.1. MetaNetX MNXR1868.
- 3-Oxododecanoyl-CoA + proton + Nicotinamide adenine dinucleotide - reduced ⇌ (S)-3-Hydroxydodecanoyl-CoA + Nicotinamide adenine dinucleotide in the cytosol. 3-hydroxyacyl-CoA dehydrogenase (3-oxododecanoyl-CoA) (EC 1.1.1.35), encoded by ((WP_000486352.1 or UWI_RS0123465) and UWI_RS0123465) or (WP_000486352.1 or UWI_RS0123465). MetaNetX MNXR2904.
- (S)-3-Hydroxydodecanoyl-CoA ⇌ trans-Dodec-2-enoyl-CoA + Water in the cytosol. 3-hydroxyacyl-CoA dehydratase (3-hydroxydodecanoyl-CoA) (EC 4.2.1.17), encoded by WP_000454170.1 or UWI_RS0102445 or WP_000025011.1 or WP_000914178.1 or WP_000219484.1 or WP_000911295.1. MetaNetX MNXR1869.
- 3-Oxotetradecanoyl-CoA + proton + Nicotinamide adenine dinucleotide - reduced ⇌ (S)-3-Hydroxytetradecanoyl-CoA + Nicotinamide adenine dinucleotide in the cytosol. 3-hydroxyacyl-CoA dehydrogenase (3-oxotetradecanoyl-CoA) (EC 1.1.1.35), encoded by ((WP_000486352.1 or UWI_RS0123465) and UWI_RS0123465) or (UWI_RS0123465 or WP_000486352.1). MetaNetX MNXR2905.
- (S)-3-Hydroxytetradecanoyl-CoA ⇌ Water + trans-Tetradec-2-enoyl-CoA in the cytosol. 3-hydroxyacyl-CoA dehydratase (3-hydroxytetradecanoyl-CoA) (EC 4.2.1.17), encoded by WP_000219484.1 or WP_000911295.1 or WP_000454170.1 or UWI_RS0102445 or WP_000025011.1 or WP_000914178.1. MetaNetX MNXR1870.
- 3-oxopalmitoyl-CoA(4-) + proton + Nicotinamide adenine dinucleotide - reduced ⇌ (S)-3-Hydroxyhexadecanoyl-CoA + Nicotinamide adenine dinucleotide in the cytosol. 3-hydroxyacyl-CoA dehydrogenase (3-oxohexadecanoyl-CoA) (EC 1.1.1.35), encoded by ((WP_000486352.1 or UWI_RS0123465) and UWI_RS0123465) or (UWI_RS0123465 or WP_000486352.1). MetaNetX MNXR2906.
- (S)-3-Hydroxyhexadecanoyl-CoA ⇌ Water + trans-Hexadec-2-enoyl-CoA in the cytosol. 3-hydroxyacyl-CoA dehydratase (3-hydroxyhexadecanoyl-CoA) (EC 4.2.1.17), encoded by WP_000454170.1 or UWI_RS0102445 or WP_000025011.1 or WP_000914178.1 or WP_000219484.1 or WP_000911295.1. MetaNetX MNXR1871.
- (3S)-3-Hydroxyadipyl-CoA + Nicotinamide adenine dinucleotide → proton + Nicotinamide adenine dinucleotide - reduced + 3-Oxoadipyl-CoA in the cytosol. 3-hydroxyadipyl-CoA dehydrogenase (NADH) (EC 1.1.1.35), encoded by ((UWI_RS0123465 or WP_000486352.1) and UWI_RS0123465) or (WP_000486352.1 or UWI_RS0123465). MetaNetX MNXR60328.
- Acetyl-ACP + proton + Malonyl-[acyl-carrier protein] → acyl carrier protein + Acetoacetyl-ACP + Carbon dioxide in the cytosol. beta-ketoacyl-ACP synthase (EC 2.3.1.41), encoded by UWI_RS0118360 and (UWI_RS0114840 or UWI_RS0118365). MetaNetX MNXR83172.
- Acetoacetyl-ACP + proton + Nicotinamide adenine dinucleotide phosphate - reduced ⇌ (3R)-3-Hydroxyacyl-[acyl-carrier protein] + Nicotinamide adenine dinucleotide phosphate in the cytosol. 3-oxoacyl-[acyl-carrier-protein] reductase (n-C4:0) (EC 1.1.1.100), encoded by UWI_RS0107500 or UWI_RS0124145 or UWI_RS0105935 or UWI_RS0105060 or UWI_RS0101955 or UWI_RS0111565 or UWI_RS0114670. MetaNetX MNXR74285.
- (3R)-3-Hydroxyacyl-[acyl-carrier protein] → But-2-enoyl-[acyl-carrier protein] + Water in the cytosol. 3-hydroxyacyl-[acyl-carrier-protein] dehydratase (n-C4:0) (EC 4.2.1.59), no gene assigned. MetaNetX MNXR71008.
- But-2-enoyl-[acyl-carrier protein] + proton + Nicotinamide adenine dinucleotide - reduced → Butyryl-ACP (n-C4:0ACP) + Nicotinamide adenine dinucleotide in the cytosol. enoyl-[acyl-carrier-protein] reductase (NADH) (n-C4:0) (EC 1.3.1.9), encoded by UWI_RS0118150.
- Butyryl-ACP (n-C4:0ACP) + proton + Malonyl-[acyl-carrier protein] → 3-Oxohexanoyl-[acyl-carrier protein] + acyl carrier protein + Carbon dioxide in the cytosol. 3-oxoacyl-[acyl-carrier-protein] synthase (n-C6:0) (EC 2.3.1.41), encoded by (UWI_RS0114840 or UWI_RS0118365) and UWI_RS0118360. MetaNetX MNXR81385.
- 3-Oxohexanoyl-[acyl-carrier protein] + proton + Nicotinamide adenine dinucleotide phosphate - reduced ⇌ (R)-3-Hydroxyhexanoyl-[acyl-carrier protein] + Nicotinamide adenine dinucleotide phosphate in the cytosol. 3-oxoacyl-[acyl-carrier-protein] reductase (n-C6:0) (EC 1.1.1.100), encoded by UWI_RS0124145 or UWI_RS0107500 or UWI_RS0105060 or UWI_RS0105935 or UWI_RS0101955 or UWI_RS0111565 or UWI_RS0114670. MetaNetX MNXR68190.
- (R)-3-Hydroxyhexanoyl-[acyl-carrier protein] → Water + trans-Hex-2-enoyl-[acyl-carrier protein] in the cytosol. 3-hydroxyacyl-[acyl-carrier-protein] dehydratase (n-C6:0) (EC 4.2.1.59), no gene assigned. MetaNetX MNXR68177.
- proton + Nicotinamide adenine dinucleotide - reduced + trans-Hex-2-enoyl-[acyl-carrier protein] → Hexanoyl-ACP (n-C6:0ACP) + Nicotinamide adenine dinucleotide in the cytosol. enoyl-[acyl-carrier-protein] reductase (NADH) (n-C6:0) (EC 1.3.1.9), encoded by UWI_RS0118150. MetaNetX MNXR68780.
- proton + Hexanoyl-ACP (n-C6:0ACP) + Malonyl-[acyl-carrier protein] → 3-Oxooctanoyl-[acyl-carrier protein] + acyl carrier protein + Carbon dioxide in the cytosol. 3-oxoacyl-[acyl-carrier-protein] synthase (n-C8:0) (EC 2.3.1.41), encoded by UWI_RS0118360 and (UWI_RS0118365 or UWI_RS0114840). MetaNetX MNXR81386.
- 3-Oxooctanoyl-[acyl-carrier protein] + proton + Nicotinamide adenine dinucleotide phosphate - reduced ⇌ (R)-3-Hydroxyoctanoyl-[acyl-carrier protein] + Nicotinamide adenine dinucleotide phosphate in the cytosol. 3-oxoacyl-[acyl-carrier-protein] reductase (n-C8:0) (EC 1.1.1.100), encoded by UWI_RS0101955 or UWI_RS0114670 or UWI_RS0111565 or UWI_RS0107500 or UWI_RS0124145 or UWI_RS0105060 or UWI_RS0105935. MetaNetX MNXR68191.
- (R)-3-Hydroxyoctanoyl-[acyl-carrier protein] → Water + trans-Oct-2-enoyl-[acyl-carrier protein] in the cytosol. 3-hydroxyacyl-[acyl-carrier-protein] dehydratase (n-C8:0) (EC 4.2.1.59), no gene assigned. MetaNetX MNXR68178.
- proton + Nicotinamide adenine dinucleotide - reduced + trans-Oct-2-enoyl-[acyl-carrier protein] → Nicotinamide adenine dinucleotide + Octanoyl-ACP (n-C8:0ACP) in the cytosol. enoyl-[acyl-carrier-protein] reductase (NADH) (n-C8:0) (EC 1.3.1.9), encoded by UWI_RS0118150. MetaNetX MNXR68782.
- proton + Malonyl-[acyl-carrier protein] + Octanoyl-ACP (n-C8:0ACP) → 3-Oxodecanoyl-[acyl-carrier protein] + acyl carrier protein + Carbon dioxide in the cytosol. 3-oxoacyl-[acyl-carrier-protein] synthase (n-C10:0) (EC 2.3.1.41), encoded by UWI_RS0118360 and (UWI_RS0118365 or UWI_RS0114840). MetaNetX MNXR81380.
- 3-Oxodecanoyl-[acyl-carrier protein] + proton + Nicotinamide adenine dinucleotide phosphate - reduced ⇌ (R)-3-Hydroxydecanoyl-[acyl-carrier protein] + Nicotinamide adenine dinucleotide phosphate in the cytosol. 3-oxoacyl-[acyl-carrier-protein] reductase (n-C10:0) (EC 1.1.1.100), encoded by UWI_RS0124145 or UWI_RS0105935 or UWI_RS0107500 or UWI_RS0105060 or UWI_RS0101955 or UWI_RS0111565 or UWI_RS0114670. MetaNetX MNXR68183.
- (R)-3-Hydroxydecanoyl-[acyl-carrier protein] → Water + trans-Dec-2-enoyl-[acyl-carrier protein] in the cytosol. 3-hydroxyacyl-[acyl-carrier-protein] dehydratase (n-C10:0) (EC 4.2.1.59), no gene assigned. MetaNetX MNXR68167.
- proton + Nicotinamide adenine dinucleotide - reduced + trans-Dec-2-enoyl-[acyl-carrier protein] → Decanoyl-ACP (n-C10:0ACP) + Nicotinamide adenine dinucleotide in the cytosol. enoyl-[acyl-carrier-protein] reductase (NADH) (n-C10:0) (EC 1.3.1.9), encoded by UWI_RS0118150. MetaNetX MNXR68768.
- Decanoyl-ACP (n-C10:0ACP) + proton + Malonyl-[acyl-carrier protein] → 3-Oxododecanoyl-[acyl-carrier protein] + acyl carrier protein + Carbon dioxide in the cytosol. 3-oxoacyl-[acyl-carrier-protein] synthase (n-C12:0) (EC 2.3.1.41), encoded by UWI_RS0118360 and (UWI_RS0114840 or UWI_RS0118365). MetaNetX MNXR81381.
- 3-Oxododecanoyl-[acyl-carrier protein] + proton + Nicotinamide adenine dinucleotide phosphate - reduced ⇌ (R)-3-Hydroxydodecanoyl-[acyl-carrier protein] + Nicotinamide adenine dinucleotide phosphate in the cytosol. 3-oxoacyl-[acyl-carrier-protein] reductase (n-C12:0) (EC 1.1.1.100), encoded by UWI_RS0101955 or UWI_RS0114670 or UWI_RS0111565 or UWI_RS0124145 or UWI_RS0105060 or UWI_RS0107500 or UWI_RS0105935. MetaNetX MNXR68184.
- (R)-3-Hydroxydodecanoyl-[acyl-carrier protein] → Water + trans-Dodec-2-enoyl-[acyl-carrier protein] in the cytosol. 3-hydroxyacyl-[acyl-carrier-protein] dehydratase (n-C12:0) (EC 4.2.1.59), no gene assigned. MetaNetX MNXR68168.
- proton + Nicotinamide adenine dinucleotide - reduced + trans-Dodec-2-enoyl-[acyl-carrier protein] → Dodecanoyl-ACP (n-C12:0ACP) + Nicotinamide adenine dinucleotide in the cytosol. enoyl-[acyl-carrier-protein] reductase (NADH) (n-C12:0) (EC 1.3.1.9), encoded by UWI_RS0118150. MetaNetX MNXR68770.
- Dodecanoyl-ACP (n-C12:0ACP) + proton + Malonyl-[acyl-carrier protein] → 3-Oxotetradecanoyl-[acyl-carrier protein] + acyl carrier protein + Carbon dioxide in the cytosol. 3-oxoacyl-[acyl-carrier-protein] synthase (n-C14:0) (EC 2.3.1.41), encoded by UWI_RS0118360 and (UWI_RS0114840 or UWI_RS0118365). MetaNetX MNXR81382.
- 3-Oxotetradecanoyl-[acyl-carrier protein] + proton + Nicotinamide adenine dinucleotide phosphate - reduced ⇌ (R)-3-Hydroxytetradecanoyl-[acyl-carrier protein] + Nicotinamide adenine dinucleotide phosphate in the cytosol. 3-oxoacyl-[acyl-carrier-protein] reductase (n-C14:0) (EC 1.1.1.100), encoded by UWI_RS0114670 or UWI_RS0111565 or UWI_RS0101955 or UWI_RS0124145 or UWI_RS0105935 or UWI_RS0107500 or UWI_RS0105060. MetaNetX MNXR68185.
- (R)-3-Hydroxytetradecanoyl-[acyl-carrier protein] → Water + trans-Tetradec-2-enoyl-[acyl-carrier protein] in the cytosol. 3-hydroxyacyl-[acyl-carrier-protein] dehydratase (n-C14:0) (EC 4.2.1.59), no gene assigned. MetaNetX MNXR68170.
- proton + Nicotinamide adenine dinucleotide - reduced + trans-Tetradec-2-enoyl-[acyl-carrier protein] → Myristoyl-ACP (n-C14:0ACP) + Nicotinamide adenine dinucleotide in the cytosol. enoyl-[acyl-carrier-protein] reductase (NADH) (n-C14:0) (EC 1.3.1.9), encoded by UWI_RS0118150. MetaNetX MNXR68773.
- proton + Malonyl-[acyl-carrier protein] + Myristoyl-ACP (n-C14:0ACP) → 3-Oxohexadecanoyl-[acyl-carrier protein] + acyl carrier protein + Carbon dioxide in the cytosol. 3-oxoacyl-[acyl-carrier-protein] synthase (n-C16:0) (EC 2.3.1.41), encoded by (UWI_RS0118365 or UWI_RS0114840) and UWI_RS0118360. MetaNetX MNXR81383.
- 3-Oxohexadecanoyl-[acyl-carrier protein] + proton + Nicotinamide adenine dinucleotide phosphate - reduced ⇌ R-3-hydroxypalmitoyl-[acyl-carrier protein] + Nicotinamide adenine dinucleotide phosphate in the cytosol. 3-oxoacyl-[acyl-carrier-protein] reductase (n-C16:0) (EC 1.1.1.100), encoded by UWI_RS0101955 or UWI_RS0114670 or UWI_RS0111565 or UWI_RS0107500 or UWI_RS0124145 or UWI_RS0105060 or UWI_RS0105935. MetaNetX MNXR68186.
- R-3-hydroxypalmitoyl-[acyl-carrier protein] → Water + trans-Hexadec-2-enoyl-[acyl-carrier protein] in the cytosol. 3-hydroxyacyl-[acyl-carrier-protein] dehydratase (n-C16:0) (EC 4.2.1.59), no gene assigned. MetaNetX MNXR68172.
- proton + Nicotinamide adenine dinucleotide - reduced + trans-Hexadec-2-enoyl-[acyl-carrier protein] → Nicotinamide adenine dinucleotide + Palmitoyl-ACP (n-C16:0ACP) in the cytosol. enoyl-[acyl-carrier-protein] reductase (NADH) (n-C16:0) (EC 1.3.1.9), encoded by UWI_RS0118150. MetaNetX MNXR74372.
- proton + Malonyl-[acyl-carrier protein] + Palmitoyl-ACP (n-C16:0ACP) → 3-Oxooctadecanoyl-[acyl-carrier protein] + acyl carrier protein + Carbon dioxide in the cytosol. 3-oxoacyl-[acyl-carrier-protein] synthase (n-C18:0) (EC 2.3.1.41), encoded by UWI_RS0118360 and (UWI_RS0114840 or UWI_RS0118365). MetaNetX MNXR79893.
- 3-Oxooctadecanoyl-[acyl-carrier protein] + proton + Nicotinamide adenine dinucleotide phosphate - reduced ⇌ (R)-3-Hydroxyoctadecanoyl-[acyl-carrier protein] + Nicotinamide adenine dinucleotide phosphate in the cytosol. 3-oxoacyl-[acyl-carrier-protein] reductase (n-C18:0) (EC 1.1.1.100), encoded by UWI_RS0101955 or UWI_RS0114670 or UWI_RS0111565 or UWI_RS0124145 or UWI_RS0107500 or UWI_RS0105935 or UWI_RS0105060. MetaNetX MNXR27735.
- (R)-3-Hydroxyoctadecanoyl-[acyl-carrier protein] → Water + trans-octadec-2-enoyl-[acyl-carrier protein] in the cytosol. 3-hydroxyacyl-[acyl-carrier-protein] dehydratase (n-C18:0) (EC 4.2.1.59), no gene assigned. MetaNetX MNXR27736.
- proton + Nicotinamide adenine dinucleotide - reduced + trans-octadec-2-enoyl-[acyl-carrier protein] → Nicotinamide adenine dinucleotide + Octadecanoyl-ACP (n-C18:0ACP) in the cytosol. enoyl-[acyl-carrier-protein] reductase (NADH) (n-C18:0) (EC 1.3.1.9), encoded by UWI_RS0118150. MetaNetX MNXR27738.
- arachidyl coenzyme A + Water ⇌ arachidate + Coenzyme A + proton in the cytosol. Palmitoyl Coenzyme A Hydrolase, encoded by WP_000495810.1. MetaNetX MNXR103462.

Subsystem: Fatty acid synthesis